2016_01_18_meoh_models (marichards/methanococcus): Coenzyme A Biosynthesis
Organism: an organism or community that the file does not name
9 reactions and 7 genes.

1. L-Aspartate 1-carboxy-lyase, EC 4.1.1.11, 4.1.1.15
   H+ + L-Aspartate => CO2 + beta-Alanine  (cytosol)

2. (R)-Pantoate:beta-alanine ligase (AMP-forming), EC 6.3.2.1
   ATP + Pantoate + beta-Alanine => PPi + AMP + PAN  (cytosol)
   Genes: mmp0087

3. ATP:pantothenate 4'-phosphotransferase, EC 2.7.1.33
   ATP + PAN <=> ADP + 4-phosphopantothenate  (cytosol)
   Genes: mmp0398

4. phosphopantothenate-cysteine ligase, EC 6.3.2.5
   CTP + L-Cysteine + 4-phosphopantothenate => CMP + PPi + (R)-4'-Phosphopantothenoyl-L-cysteine  (cytosol)
   Genes: mmp0204 or mmp1606

5. N-[(R)-4'-Phosphopantothenoyl]-L-cysteine carboxy-lyase, EC 4.1.1.36
   H+ + (R)-4'-Phosphopantothenoyl-L-cysteine => CO2 + Phosphopantetheine  (cytosol)
   Genes: (mmp0204 or mmp1606) and (mmp0204 or mmp1606)

6. ATP:pantetheine-4'-phosphate adenylyltransferase, EC 2.7.7.3
   ATP + Phosphopantetheine <=> PPi + Dephospho-CoA  (cytosol)
   Genes: mmp1093

7. ATP:dephospho-CoA 3'-phosphotransferase, EC 2.7.1.24
   ATP + Dephospho-CoA => CoA + ADP  (cytosol)
   Genes: mmp1071 or mmp1282

8. (R)-4'-Phosphopantothenate:L-cysteine ligase, EC 6.3.2.5
   ATP + L-Cysteine + 4-phosphopantothenate => PPi + (R)-4'-Phosphopantothenoyl-L-cysteine + AMP  (cytosol)
   Genes: mmp0204 or mmp1606

9. 5,10-Methylenetetrahydromethanopterin 3-Methyl-2-oxobutanoate methyltransferase
   H2O + 3-Methyl-2-oxobutanoate + 5,10-Methylenetetrahydromethanopterin <=> H4MPT + 2-Dehydropantoate  (cytosol)